Pathway: Lysine biosynthesis - Pseudomonas sp. TCU-HL1
KEGG pathway pset00300
Organism: Pseudomonas sp. TCU-HL1 (Prokaryotes > Bacteria > other Gammaproteobacteria > Pseudomonas)
Projected from a reference pathway through KEGG orthologs, so not all of it need apply to this organism.
Class: Metabolism > Amino acid metabolism

[Lysine biosynthesis, succinyl-DAP pathway, aspartate => lysine (module M00016, complete in this genome)]
(1) L-Aspartate => 4-Phospho-L-aspartate. ATP + L-Aspartate <=> ADP + 4-Phospho-L-aspartate (R00480, EC 2.7.2.4). Catalysed by aspartate kinase: THL1_4280.
(2) 4-Phospho-L-aspartate => L-Aspartate 4-semialdehyde. L-Aspartate 4-semialdehyde + Orthophosphate + NADP+ <=> 4-Phospho-L-aspartate + NADPH + H+ (R02291, EC 1.2.1.11). Catalysed by aspartate-semialdehyde dehydrogenase: THL1_2015.
(3) L-Aspartate 4-semialdehyde => (2S,4S)-4-Hydroxy-2,3,4,5-tetrahydrodipicolinate. L-Aspartate 4-semialdehyde + Pyruvate <=> (2S,4S)-4-Hydroxy-2,3,4,5-tetrahydrodipicolinate + H2O (R10147, EC 4.3.3.7). Catalysed by 4-hydroxy-tetrahydrodipicolinate synthase: THL1_1573, THL1_1837, THL1_2935, THL1_4452.
(4) (2S,4S)-4-Hydroxy-2,3,4,5-tetrahydrodipicolinate => 2,3,4,5-Tetrahydrodipicolinate. 2,3,4,5-Tetrahydrodipicolinate + NAD+ + H2O <=> (2S,4S)-4-Hydroxy-2,3,4,5-tetrahydrodipicolinate + NADH + H+ (R04198, EC 1.17.1.8). Catalysed by 4-hydroxy-tetrahydrodipicolinate reductase: THL1_4934. Alternatively: 2,3,4,5-Tetrahydrodipicolinate + NADP+ + H2O <=> (2S,4S)-4-Hydroxy-2,3,4,5-tetrahydrodipicolinate + NADPH + H+ (R04199, EC 1.17.1.8). Catalysed by 4-hydroxy-tetrahydrodipicolinate reductase: THL1_4934.
(5) 2,3,4,5-Tetrahydrodipicolinate => N-Succinyl-2-L-amino-6-oxoheptanedioate. Succinyl-CoA + 2,3,4,5-Tetrahydrodipicolinate + H2O <=> CoA + N-Succinyl-2-L-amino-6-oxoheptanedioate (R04365, EC 2.3.1.117). Catalysed by 2,3,4,5-tetrahydropyridine-2,6-dicarboxylate N-succinyltransferase: THL1_4575.
(6) N-Succinyl-2-L-amino-6-oxoheptanedioate <=> N-Succinyl-LL-2,6-diaminoheptanedioate. N-Succinyl-LL-2,6-diaminoheptanedioate + 2-Oxoglutarate <=> N-Succinyl-2-L-amino-6-oxoheptanedioate + L-Glutamate (R04475, EC 2.6.1.17). Catalysed by N-succinyldiaminopimelate aminotransferase: THL1_4573.
(7) N-Succinyl-LL-2,6-diaminoheptanedioate => LL-2,6-Diaminoheptanedioate. N-Succinyl-LL-2,6-diaminoheptanedioate + H2O <=> Succinate + LL-2,6-Diaminoheptanedioate (R02734, EC 3.5.1.18). Catalysed by succinyl-diaminopimelate desuccinylase: THL1_4581.
(8) LL-2,6-Diaminoheptanedioate <=> meso-2,6-Diaminoheptanedioate (R02735, EC 5.1.1.7). Catalysed by diaminopimelate epimerase: THL1_5546, THL1_403.
(9) meso-2,6-Diaminoheptanedioate => L-Lysine. meso-2,6-Diaminoheptanedioate <=> L-Lysine + CO2 (R00451, EC 4.1.1.20). Catalysed by diaminopimelate decarboxylase: THL1_5545, THL1_1321.

[Further reactions]
Homoisocitrate <=> 2-Oxoadipate. Homoisocitrate + NAD+ <=> 2-Oxoadipate + CO2 + NADH + H+ (R01934, EC 1.1.1.87). Catalysed by homoisocitrate dehydrogenase: THL1_4856.
2-Oxoadipate <=> L-2-Aminoadipate. L-2-Aminoadipate + 2-Oxoglutarate <=> 2-Oxoadipate + L-Glutamate (R01939, EC 2.6.1.39). Catalysed by 2-aminoadipate transaminase: THL1_3703.
meso-2,6-Diaminoheptanedioate => UDP-N-acetylmuramoyl-L-alanyl-gamma-D-glutamyl-meso-2,6-diaminopimelate. ATP + UDP-N-acetylmuramoyl-L-alanyl-D-glutamate + meso-2,6-Diaminoheptanedioate <=> ADP + Orthophosphate + UDP-N-acetylmuramoyl-L-alanyl-gamma-D-glutamyl-meso-2,6-diaminopimelate (R02788, EC 6.3.2.13). Catalysed by UDP-N-acetylmuramoyl-L-alanyl-D-glutamate--2,6-diaminopimelate ligase: THL1_1122.
UDP-N-acetylmuramoyl-L-alanyl-gamma-D-glutamyl-meso-2,6-diaminopimelate => UDP-N-acetylmuramoyl-L-alanyl-D-glutamyl-6-carboxy-L-lysyl-D-alanyl-D-alanine. ATP + UDP-N-acetylmuramoyl-L-alanyl-gamma-D-glutamyl-meso-2,6-diaminopimelate + D-Alanyl-D-alanine <=> ADP + Orthophosphate + UDP-N-acetylmuramoyl-L-alanyl-D-glutamyl-6-carboxy-L-lysyl-D-alanyl-D-alanine (R04617, EC 6.3.2.10). Catalysed by UDP-N-acetylmuramoyl-tripeptide--D-alanyl-D-alanine ligase: THL1_1123.
L-Homoserine <=> L-Aspartate 4-semialdehyde. L-Homoserine + NAD+ <=> L-Aspartate 4-semialdehyde + NADH + H+ (R01773, EC 1.1.1.3). Catalysed by homoserine dehydrogenase: THL1_4651, THL1_1586.
L-Homoserine <=> L-Aspartate 4-semialdehyde. L-Homoserine + NADP+ <=> L-Aspartate 4-semialdehyde + NADPH + H+ (R01775, EC 1.1.1.3). Catalysed by homoserine dehydrogenase: THL1_4651, THL1_1586.

[Modules complete in this genome]
Lysine biosynthesis, succinyl-DAP pathway, aspartate => lysine (M00016)
